One subsystem of 796942.0 (lanl/friendlyNets), a genome-scale metabolic model of Stomatobaculum longum: 13 reactions and 7 genes.
The model file names no subsystems; reactions are grouped by the subsystem or pathway that their identifiers have in BiGG, VMH, KEGG or MetaCyc, so a group may be only a fragment of its pathway.

1. 1-Deoxy-D-xylulose-5-phosphate isomeroreductase, EC 1.1.1.267
   2-C-methyl-D-erythritol4-phosphate + NADP <=> 1-deoxy-D-xylulose5-phosphate + NADPH + H+  (cytosol)
   Genes: EHO18706.1

2. CTP: 2-C-Methyl-D-erythritol 4-phosphate cytidylyltransferase, EC 2.7.7.60
   CTP + 2-C-methyl-D-erythritol4-phosphate => PPi + 4--cytidine5-diphospho-2-C-methyl-D-erythritol  (cytosol)
   Genes: EHO16101.1

3. ATP:4-(Cytidine 5'-diphospho)-2-C-methyl-D-erythritol 2-phosphotransferase, EC 2.7.1.148
   4--cytidine5-diphospho-2-C-methyl-D-erythritol + ATP => ADP + H+ + 2-phospho-4--cytidine5-diphospho-2-C-methyl-D-erythritol  (cytosol)
   Genes: EHO16487.1

4. 2-Phospho-4-(cytidine 5'-diphospho)-2-C-methyl-D-erythritol CMP-lyase (cyclizing), EC 4.6.1.12
   2-phospho-4--cytidine5-diphospho-2-C-methyl-D-erythritol <=> 2-C-methyl-D-erythritol2-4-cyclodiphosphate + CMP  (cytosol)
   Genes: EHO17165.1

5. (E)-4-hydroxy-3-methylbut-2-en-1-yl-diphosphate:oxidized ferredoxinoxidoreductase (hydrating), EC 1.17.7.1
   2 H+ + 2-C-methyl-D-erythritol2-4-cyclodiphosphate + 2 Reducedferredoxin => H2O + 1-Hydroxy-2-methyl-2-butenyl 4-diphosphate + 2 Oxidizedferredoxin  (cytosol)

6. 1-hydroxy-2-methyl-2-(E)-butenyl 4-diphosphate reductase (dmpp), EC 1.17.1.2
   1-Hydroxy-2-methyl-2-butenyl 4-diphosphate + NADH + H+ => DMAPP + H2O + NAD  (cytosol)
   Genes: EHO17691.1

7. Dimethylallyl-diphosphate:isopentenyl-diphosphate, EC 2.5.1.1
   Isopentenyldiphosphate + DMAPP => PPi + H+ + Geranyldiphosphate  (cytosol)

8. Geranyl-diphosphate:isopentenyl-diphosphate geranyltrans-transferase, EC 2.5.1.10
   Geranyldiphosphate + Isopentenyldiphosphate => PPi + H+ + Farnesyldiphosphate  (cytosol)
   Genes: EHO17706.1

9. (2E,6E)-farnesyl-diphosphate:isopentenyl-diphosphate farnesyltranstransferase (adding 4 isopentenyl units), EC 2.5.1.30
   4 Isopentenyldiphosphate + Farnesyldiphosphate => 4 PPi + 4 H+ + all-trans-Heptaprenyl diphosphate  (cytosol)
   Genes: EHO17997.1

10. isopentenyl-diphosphate:NAD(P)+ oxidoreductase, EC 1.17.1.2
   NADPH + H+ + 1-Hydroxy-2-methyl-2-butenyl 4-diphosphate => H2O + NADP + Isopentenyldiphosphate  (cytosol)
   Genes: EHO17691.1

11. (2E,6E)-farnesyl-diphosphate:isopentenyl-diphosphate cistransferase (adding 8 isopentenyl units), EC 2.5.1.31
   7 Isopentenyldiphosphate + trans,trans,cis-Geranylgeranyl diphosphate => 7 PPi + 7 H+ + Bactoprenyl diphosphate  (cytosol)

12. S-Adenosyl-L-methionine:protein-C-terminal-S-farnesyl-L-cysteine O-methyltransferase, EC 2.1.1.100
   Protein C-terminal S-farnesyl-L-cysteine methyl ester + S-Adenosyl-homocysteine => Protein C-terminal S-farnesyl-L-cysteine + S-Adenosyl-L-methionine  (cytosol)

13. prenylcycteine methylesterase, EC 3.1.1.-
   H+ + Methanol + Protein C-terminal S-farnesyl-L-cysteine => H2O + Protein C-terminal S-farnesyl-L-cysteine methyl ester  (cytosol)

Subsystem: Terpenoid backbone biosynthesis